EMBL GEMs Kallipyga massiliensis ph2: Purine and Pyrimidine Biosynthesis
Organism: Kallipyga massiliensis ph2
22 reactions and 21 genes.
The model file names no subsystems; reactions are grouped by the subsystem or pathway that their identifiers have in BiGG, VMH, KEGG or MetaCyc, so a group may be only a fragment of its pathway.

1. Adenylosuccinate synthase (ADSS), EC 6.3.4.4
   L-Aspartate + GTP + IMP → N6-(1,2-Dicarboxyethyl)-AMP + GDP + 2 H+ + Phosphate  (cytosol)

2. Adenylsuccinate lyase (ADSL1r), EC 4.3.2.2
   N6-(1,2-Dicarboxyethyl)-AMP ⇌ AMP + Fumarate  (cytosol)
   Genes: WP_019133894.1

3. Adenylosuccinate lyase (ADSL2r), EC 4.3.2.2
   (S)-2-[5-Amino-1-(5-phospho-D-ribosyl)imidazole-4-carboxamido]succinate ⇌ 5-Amino-1-(5-Phospho-D-ribosyl)imidazole-4-carboxamide + Fumarate  (cytosol)
   Genes: WP_019133894.1

4. Phosphoribosylaminoimidazolecarboxamide formyltransferase (AICART), EC 2.1.2.3
   10-Formyltetrahydrofolate + 5-Amino-1-(5-Phospho-D-ribosyl)imidazole-4-carboxamide ⇌ 5-Formamido-1-(5-phospho-D-ribosyl)imidazole-4-carboxamide + 5,6,7,8-Tetrahydrofolate  (cytosol)
   Genes: WP_019133893.1

5. IMP cyclohydrolase (IMPC), EC 3.5.4.10
   H2O + IMP ⇌ 5-Formamido-1-(5-phospho-D-ribosyl)imidazole-4-carboxamide  (cytosol)
   Genes: WP_019133893.1

6. Phosphoribosylglycinamide formyltransferase (GARFT), EC 2.1.2.2
   10-Formyltetrahydrofolate + N1-(5-Phospho-D-ribosyl)glycinamide ⇌ N2-Formyl-N1-(5-phospho-D-ribosyl)glycinamide + H+ + 5,6,7,8-Tetrahydrofolate  (cytosol)
   Genes: WP_019133896.1

7. Phosphoribosylformylglycinamidine synthase (PRFGS), EC 6.3.5.3
   ATP + N2-Formyl-N1-(5-phospho-D-ribosyl)glycinamide + L-Glutamine + H2O → ADP + 2-(Formamido)-N1-(5-phospho-D-ribosyl)acetamidine + L-Glutamate + H+ + Phosphate  (cytosol)
   Genes: WP_019133891.1

8. Phosphoribosylaminoimidazole synthase (PRAIS), EC 6.3.3.1
   ATP + 2-(Formamido)-N1-(5-phospho-D-ribosyl)acetamidine → ADP + 5-amino-1-(5-phospho-D-ribosyl)imidazole + 2 H+ + Phosphate  (cytosol)
   Genes: WP_019133897.1

9. Phosphoribosylaminoimidazole carboxylase (AIRC2), EC 6.3.4.18
   5-amino-1-(5-phospho-D-ribosyl)imidazole + ATP + Bicarbonate → 5-phosphoribosyl-5-carboxyaminoimidazole + ADP + H+ + Phosphate  (cytosol)
   Genes: WP_019133380.1

10. Phosphoribosylaminoimidazole carboxylase (mutase rxn) (AIRC3), EC 5.4.99.18
   5-amino-1-(5-phospho-D-ribosyl)imidazole-4-carboxylate ⇌ 5-phosphoribosyl-5-carboxyaminoimidazole  (cytosol)
   Genes: WP_019133380.1 or WP_019133900.1

11. Aspartate carbamoyltransferase (ASPCT), EC 2.1.3.2
   L-Aspartate + Carbamoyl phosphate → N-Carbamoyl-L-aspartate + H+ + Phosphate  (cytosol)
   Genes: WP_019134022.1 and WP_019134023.1

12. Dihydroorotase (DHORTS), EC 3.5.2.3
   (S)-Dihydroorotate + H2O ⇌ N-Carbamoyl-L-aspartate + H+  (cytosol)
   Genes: WP_019134028.1

13. CTP synthase (glutamine) (CTPS2), EC 6.3.4.2
   ATP + L-Glutamine + H2O + UTP → ADP + CTP + L-Glutamate + 2 H+ + Phosphate  (cytosol)
   Genes: WP_019134257.1

14. Dihydoorotic acid dehydrogenase  irreversible (DHORDi), EC 1.3.99.11
   (S)-Dihydroorotate + O2 → Hydrogen peroxide + Orotate  (cytosol)
   Genes: WP_019134026.1 and WP_081585115.1

15. Orotate phosphoribosyltransferase (ORPT), EC 2.4.2.10
   Orotidine 5'-phosphate + Diphosphate ⇌ Orotate + 5-Phospho-alpha-D-ribose 1-diphosphate  (cytosol)
   Genes: WP_019134024.1

16. Glutamine phosphoribosyldiphosphate amidotransferase (GLUPRT), EC 2.4.2.14
   L-Glutamine + H2O + 5-Phospho-alpha-D-ribose 1-diphosphate → L-Glutamate + Diphosphate + 5-Phospho-beta-D-ribosylamine  (cytosol)
   Genes: WP_019133898.1

17. Phosphoribosylglycinamide synthase (PRAGSr), EC 6.3.4.13
   ATP + Glycine + 5-Phospho-beta-D-ribosylamine ⇌ ADP + N1-(5-Phospho-D-ribosyl)glycinamide + H+ + Phosphate  (cytosol)
   Genes: WP_019133892.1

18. IMP dehydrogenase (IMPD), EC 1.1.1.205
   H2O + IMP + Nicotinamide adenine dinucleotide → H+ + Nicotinamide adenine dinucleotide - reduced + Xanthosine 5'-phosphate  (cytosol)
   Genes: WP_019134168.1

19. GMP synthase (GMPS2), EC 6.3.5.2
   ATP + L-Glutamine + H2O + Xanthosine 5'-phosphate → AMP + L-Glutamate + GMP + 2 H+ + Diphosphate  (cytosol)
   Genes: WP_034579961.1

20. Guanylate kinase  GMPdATP (GK2), EC 2.7.4.8
   DATP + GMP ⇌ DADP + GDP  (cytosol)
   Genes: WP_019134310.1

21. Orotidine-5'-phosphate decarboxylase (OMPDC), EC 4.1.1.23
   H+ + Orotidine 5'-phosphate → CO2 + UMP  (cytosol)
   Genes: WP_019134025.1

22. Phosphoribosylaminoimidazolesuccinocarboxamide synthase (PRASCSi), EC 6.3.2.6
   5-amino-1-(5-phospho-D-ribosyl)imidazole-4-carboxylate + L-Aspartate + ATP → (S)-2-[5-Amino-1-(5-phospho-D-ribosyl)imidazole-4-carboxamido]succinate + ADP + H+ + Phosphate  (cytosol)
   Genes: WP_019133899.1

Genes: WP_019133894.1, WP_019133893.1, WP_019133380.1, WP_019133900.1, WP_019134022.1, WP_019134023.1, WP_019134257.1, WP_019134026.1, WP_081585115.1, WP_019134028.1, WP_019133896.1, WP_019134310.1, WP_019133898.1, WP_034579961.1, WP_019134168.1, WP_019134025.1, WP_019134024.1, WP_019133892.1, WP_019133897.1, WP_019133899.1, WP_019133891.1